AGORA2 Helicobacter pylori HP250ASii, a genome-scale metabolic model of Helicobacter pylori HP250ASii: subsystems with one or two reactions
Reactions are grouped by the subsystem they have in other AGORA2 strains.

Ascorbate and aldarate metabolism
1. 2-Dehydro-3-deoxy-L-arabinonate hydro-lyase (2DDPENTHL), EC 4.2.1.43
   2-Dehydro-3-deoxy-L-pentonate -> 2,5-Dioxopentanoate + H2O  (cytoplasm)
   Genes: HMPREF1442_RS07375 or WP_001950250.1

Benzoate degradation
1. 4-oxalocrotonate tautomerase (2HMCOXT), EC 5.3.2.6
   2-Hydroxymuconate <-> 4-Oxalocrotonate  (cytoplasm)
   Genes: HMPREF1442_RS09820

Butanoate metabolism
1. 2-hydroxyglutarate dehydrogenase (2HYDOGDH), EC 1.1.99.2
   2-Oxoglutarate + H+ + NADH <-> 2-hydroxyglutarate + NAD+  (cytoplasm)
   Genes: HMPREF1442_RS07645 or WP_000285060.1

Carbon fixation pathways in prokaryotes
1. 3-Hydroxypropionyl-CoA hydro-lyase (3HPCOAHL)
   3-hydroxypropanoyl-CoA(4-) <-> H2O + acryloyl-CoA(4-)  (cytoplasm)
   Genes: WP_001949200.1 or HMPREF1442_RS07805

Plant polysaccharide degradation
1. UDP-apiose:apigenin 7-O-beta-D-glucoside 2-O-beta-D-apiofuranosyltransferase (ABGAFT)
   Apigenin 7-O-beta-D-glucoside + UDP-apiose <-> Apigenin 7-O-[beta-D-apiosyl-(1->2)-beta-D-glucoside] + H+ + UDP  (cytoplasm)
   Genes: HMPREF1442_RS04385

Atrazine degradation
1. biuret amidohydrolase (BUAMDH)
   Biuret + H2O <-> Allophanate + Ammonium  (cytoplasm)
   Genes: HMPREF1442_RS06200 or WP_001949865.1
2. Biuret amidohydrolase (BURTADH)
   Biuret + H2O + H+ <-> CO2 + Ammonium + Urea  (cytoplasm)
   Genes: WP_001949865.1 or HMPREF1442_RS06200

Transport, extracellular
1. Benzamide diffusion extracellular to periplasm (BZAMtex)
   Benzamide [extracellular] <-> Benzamide [periplasm]

C5-branched dibasic acid metabolism
1. (3S)-citryl-CoA oxaloacetate-lyase (acetyl-CoA-forming) (CCOAOAAL)
   (3S)-Citryl-CoA <-> Acetyl-CoA + H+ + Oxaloacetate  (cytoplasm)
   Genes: WP_033587475.1 or HMPREF1442_RS04325

Squalene and cholesterol synthesis
1. Diphosphomevalonate Decarboxylase, Cytosol (DPMVDc)
   (R)-5-Diphosphomevalonate + ATP -> ADP + CO2 + Isopentenyl diphosphate + phosphate  (cytoplasm)
   Genes: WP_025448487.1
2. (2E,6E)-farnesyl-diphosphate diphosphate-lyase(alpha-farnesene-forming) (FDPDPL)
   Farnesyl diphosphate <-> alpha-Farnesene + Diphosphate  (cytoplasm)
   Genes: HMPREF1442_RS09890 or WP_001949142.1

Methane metabolism
1. alpha,beta-Dihydroxyethyl-TPP:formaldehyde glycolaldehydetransferase (FALDGAT)
   alpha,beta-Dihydroxyethyl-ThDP + formaldehyde <-> glycerone + H+ + Thiamine diphosphate  (cytoplasm)
   Genes: WP_025448468.1
2. D-Xylulose-5-phosphate:formaldehyde glycolaldehydetransferase (X5PGAT)
   formaldehyde + D-xylulose 5-phosphate(2-) <-> glycerone + Glyceraldehyde 3-phosphate  (cytoplasm)
   Genes: WP_025448468.1

Bile acid metabolism
1. Glycodeoxycholate hydrolysis by bile salt hydrolase (EC 3.5.1.24), periplasmatic (GDCABSHepp)
   Glycodeoxycholic Acid + H2O -> deoxycholic acid + Glycine + H+  (periplasm)
2. Taurodeoxycholate hydrolysis by bile salt hydrolase (EC 3.5.1.24), periplasmatic (TDCABSHepp)
   H2O + Taurodeoxycholic acid -> deoxycholic acid + Taurine  (periplasm)

tRNA Charging
1. glutamyl-tRNA reductase (GLUTRR), EC 1.2.1.70
   L-Glutamyl-tRNA(Glu) + H+ + NADPH -> L-Glutamate 1-semialdehyde + NADP+ + tRNA (Glu)  (cytoplasm)
   Genes: HMPREF1442_RS04595 or WP_001949882.1
2. Glutamyl-tRNA synthetase (GLUTRS), EC 6.1.1.17
   ATP + L-glutamate + tRNA (Glu) -> AMP + L-Glutamyl-tRNA(Glu) + Diphosphate  (cytoplasm)
   Genes: HMPREF1442_RS03555

Geraniol degradation
1. geranial:NAD+ oxidoreductase (GRNLOR)
   H2O + NAD+ + trans-Citral <-> Geranic acid + 2 H+ + NADH  (cytoplasm)
   Genes: WP_001949375.1 or HMPREF1442_RS03340

Tetrahydrobiopterin metabolism
1. GTP Cyclohydrolase I (GTPCI), EC 3.5.4.16
   GTP + H2O -> 7,8-dihydroneopterin 3-triphosphate(4-) + Formate + H+  (cytoplasm)
   Genes: 1159070.3.496_1.peg

Sphingolipid metabolism
1. Sphingomyelin Phosphodiesterase (HMR_0795), EC 3.1.4.12
   H2O + sphingomyelin betaine -> choline phosphate(1-) + N-acylsphingosine + H+  (cytoplasm)
   Genes: HMPREF1442_RS07685

Selenoamino acid metabolism
1. Cystathionine Gamma-Lyase (HMR_7137), EC 4.4.1.1
   H2O + selenomethionine <-> 2-Oxobutanoate + Methaneselenol + Ammonium  (cytoplasm)
   Genes: 1159070.3.1500.peg
2. Selanocystathionine Beta-Synthase (SELCYSTS), EC 4.2.1.22
   Selenohomocysteine + L-serine -> H2O + Selenocystathionine  (cytoplasm)
   Genes: HMPREF1442_RS07700

Taurine and hypotaurine metabolism
1. 3-Sulfoalanine Carboxy-Lyase (LCYSTCBOXL), EC 4.1.1.15, 4.1.1.29
   L-cysteate(1-) + H+ -> CO2 + Taurine  (cytoplasm)
   Genes: WP_001949206.1 or HMPREF1442_RS09630
2. L-arginine:taurine amidinotransferase (TAUAT)
   L-arginine + Taurine <-> Ornithine + Taurocyamine  (cytoplasm)
   Genes: WP_001950121.1 or HMPREF1442_RS08350

Histone phosphorylation
1. [Protein]-L-serine epimerase (LSERE)
   Protein serine <-> [Protein]-D-serine  (cytoplasm)
   Genes: WP_001949535.1 or HMPREF1442_RS05010
2. ATP:protein-L-histidine N(pi)-phosphotransferase (PHPT)
   ATP + Protein histidine -> ADP + H+ + Protein N-pros-phosphohistidine  (cytoplasm)
   Genes: HMPREF1442_RS08035 or WP_025448430.1

Limonene and pinene degradation
1. cis-2-Methyl-5-isopropylhexa-2,5-dienal dehydrogenase (MIPHDDH)
   cis-2-Methyl-5-isopropylhexa-2,5-dienal + H2O + NAD+ <-> cis-2-Methyl-5-isopropylhexa-2,5-dienoic acid + 2 H+ + NADH  (cytoplasm)
   Genes: WP_001949375.1 or HMPREF1442_RS03340
2. trans-2-Methyl-5-isopropylhexa-2,5-dienal dehydrogenase (TMIPHDH)
   H2O + NAD+ + trans-2-Methyl-5-isopropylhexa-2,5-dienal <-> 2 H+ + NADH + trans-2-Methyl-5-isopropylhexa-2,5-dienoic acid  (cytoplasm)
   Genes: HMPREF1442_RS03340 or WP_001949375.1

Naphthalene degradation
1. Spore photoproduct lyase (EC 4.1.99.-) (NP2MSUCCS)
   2-Methylnaphthalene + Fumarate -> Naphthyl-2-methyl-succinic acid  (cytoplasm)
   Genes: WP_001949858.1

Cyanoamino acid metabolism
1. (Z)-phenylacetaldehyde-oxime hydro-lyase (PACALDOHL)
   (Z)-Phenylacetaldehyde oxime <-> Benzyl cyanide + H2O  (cytoplasm)
   Genes: WP_001949094.1 or HMPREF1442_RS08815

Oxidative phosphorylation
1. Inorganic Diphosphatase (PPA), EC 3.6.1.1
   H2O + Diphosphate -> H+ + 2 phosphate  (cytoplasm)
   Genes: HMPREF1442_RS05355 or WP_001047374.1

Isoquinoline alkaloid biosynthesis
1. S-Adenosyl-L-methionine:unsaturated-phospholipid methyltransferase (SALMMT)
   S-Adenosyl-L-methionine + Phospholipid olefinic fatty acid <-> S-Adenosyl-L-homocysteine + H+ + Phospholipid methylene fatty acid  (cytoplasm)
   Genes: HMPREF1442_RS08410

Others
1. Trimetaphosphate hydrolase (TMPH)
   H2O + Trimetaphosphate <-> H+ + triphosphate(5-)  (cytoplasm)
   Genes: WP_001949806.1
2. Peptide-methionine thioredoxin-disulfide S-oxidoreductase (TRDOXOX)
   H2O + Peptide-L-methionine + Oxidized thioredoxin <-> Peptide-L-methionine (R)-S-oxide + Reduced thioredoxin  (cytoplasm)
   Genes: HMPREF1442_RS07200

Unassigned
1. Isocitrate:NADP+ Oxidoreductase (Decarboxylating) Ec:1.1.1.42 (r0422)
   Isocitrate + NADP+ <-> oxalatosuccinate(3-) + H+ + NADPH  (cytoplasm)
   Genes: HMPREF1442_RS07295
2. Oxalosuccinate:NADP+ Oxidoreductase (Decarboxylating) Ec:1.1.1.42 (r0082)
   oxalatosuccinate(3-) + H+ -> 2-Oxoglutarate + CO2  (cytoplasm)
   Genes: HMPREF1442_RS07295

CoA catabolism
1. ATP:Pantothenate 4-Phosphotransferase (r0679), EC 2.7.1.33
   N-[(R)-pantothenoyl]-L-cysteinate + ATP <-> N-((R)-4-Phosphopantothenoyl)-L-cysteine + ADP + H+  (cytoplasm)
   Genes: WP_001949809.1

Bile acid synthesis
1. Alcohol Dehydrogenase Bile Acid Biosynthesis (r0739)
   NAD+ + 5beta-cholestane-3alpha,7alpha,26-triol <-> H+ + NADH + 3alpha,7alpha-dihydroxy-5beta-cholestan-26-al  (cytoplasm)
   Genes: HMPREF1442_RS05550 or WP_025448456.1 or HMPREF1442_RS07785